Fructose and mannose metabolism in Serratia liquefaciens
Subsystem of Serratia_liquefaciens_S38_bc38 (TheMEMOLab/SalmonMicrobialGenomeAtlas_SMGA), a genome-scale metabolic model of Serratia liquefaciens. It holds 10 reactions and 10 genes.

reaction | equation | compartment | EC | gene rule | PMID
FBA2: D-Fructose 1-Phosphate D-Glyceraldehyde-3-Phosphate-Lyase | D-Fructose 1-phosphate ⇌ Dihydroxyacetone phosphate + D-Glyceraldehyde | cytosol | 4.1.2.13 | Serratia_liquefaciens_S38_bc38__testmultiplegenomes.RAST.CDS.3904 | -
M1PD: mannitol-1-phosphate 5-dehydrogenase | D-Mannitol 1-phosphate + NAD+ ⇌ D-Fructose 6-phosphate + H+ + NADH | cytosol | 1.1.1.17 | Serratia_liquefaciens_S38_bc38__testmultiplegenomes.RAST.CDS.2958 | -
MAN6PI: Mannose-6-Phosphate Isomerase | D-Mannose 6-phosphate ⇌ D-Fructose 6-phosphate | cytosol | 5.3.1.8 | Serratia_liquefaciens_S38_bc38__testmultiplegenomes.RAST.CDS.619 or Serratia_liquefaciens_S38_bc38__testmultiplegenomes.RAST.CDS.1399 | -
SBTPD: sorbitol-6-phosphate dehydrogenase | NAD+ + D-Sorbitol 6-phosphate ⇌ D-Fructose 6-phosphate + H+ + NADH | cytosol | 1.1.1.140 | Serratia_liquefaciens_S38_bc38__testmultiplegenomes.RAST.CDS.4284 | -
MAN1PT: mannose-1-phosphate guanylyltransferase | GTP + H+ + D-Mannose 1-phosphate → GDP-alpha-D-mannose(2-) + Diphosphate | cytosol | 2.7.7.13 | Serratia_liquefaciens_S38_bc38__testmultiplegenomes.RAST.CDS.1399 | -
MAN1PT2: Mannose-1-Phosphate Guanylyltransferase (GDP) | GDP + H+ + D-Mannose 1-phosphate → GDP-alpha-D-mannose(2-) + phosphate | cytosol | 2.7.7.22 | Serratia_liquefaciens_S38_bc38__testmultiplegenomes.RAST.CDS.1399 | -
MANA4: Alpha-galactosidase (EC 3.2.1.22) | H2O + mannotriose (beta-1,4) ⇌ D-Galactose + Melibiose | cytosol | - | Serratia_liquefaciens_S38_bc38__testmultiplegenomes.RAST.CDS.4871 or Serratia_liquefaciens_S38_bc38__testmultiplegenomes.RAST.CDS.366 | -
PMANM: Phosphomannomutase | D-Mannose 1-phosphate ⇌ D-Mannose 6-phosphate | cytosol | 5.4.2.8 | Serratia_liquefaciens_S38_bc38__testmultiplegenomes.RAST.CDS.1398 | -
XYLI2: xylose isomerase | D-glucose ⇌ D-Fructose | cytosol | 5.3.1.5 | Serratia_liquefaciens_S38_bc38__testmultiplegenomes.RAST.CDS.2932 | -
HEX7: Hexokinase (D-Fructose:ATP) | ATP + D-Fructose → ADP + D-Fructose 6-phosphate + H+ | cytosol | 2.7.1.1, 2.7.1.4 | Serratia_liquefaciens_S38_bc38__testmultiplegenomes.RAST.CDS.3777 | -

Genes: Serratia_liquefaciens_S38_bc38__testmultiplegenomes.RAST.CDS.3904, Serratia_liquefaciens_S38_bc38__testmultiplegenomes.RAST.CDS.3777, Serratia_liquefaciens_S38_bc38__testmultiplegenomes.RAST.CDS.2958, Serratia_liquefaciens_S38_bc38__testmultiplegenomes.RAST.CDS.1399, Serratia_liquefaciens_S38_bc38__testmultiplegenomes.RAST.CDS.619, Serratia_liquefaciens_S38_bc38__testmultiplegenomes.RAST.CDS.4871, Serratia_liquefaciens_S38_bc38__testmultiplegenomes.RAST.CDS.366, Serratia_liquefaciens_S38_bc38__testmultiplegenomes.RAST.CDS.1398, Serratia_liquefaciens_S38_bc38__testmultiplegenomes.RAST.CDS.4284, Serratia_liquefaciens_S38_bc38__testmultiplegenomes.RAST.CDS.2932